One subsystem of SRR9205536.asm1 (Gibbons-Lab/2021_microbiome_course_data), a genome-scale metabolic model of an organism or community that the file does not name: 4 reactions and 2 genes.
The model file names no subsystems; reactions are grouped by the subsystem or pathway that their identifiers have in BiGG, VMH, KEGG or MetaCyc, so a group may be only a fragment of its pathway.

- ATP + Coenzyme A + Propionate (n-C3:0) => AMP + Propanoyl-CoA + Diphosphate in the cytosol. Acetyl-CoA synthase (propionate) (EC 6.2.1.17), encoded by k141_5_173.
- Coenzyme A + Propionyladenylate <=> AMP + Propanoyl-CoA in the cytosol. PACPT_1, encoded by k141_5_173.
- ATP + Bicarbonate + Propanoyl-CoA => ADP + H+ + (S)-Methylmalonyl-CoA + Phosphate in the cytosol. Propionyl-CoA carboxylase (EC 6.4.1.3), encoded by k141_13_67.
- ATP + Propionate (n-C3:0) <=> Propionyladenylate + Diphosphate in the cytosol. APAT_1, encoded by k141_5_173.

Subsystem: Propanoate metabolism